One subsystem of 1496.6008.PATRIC.KEGGprot.bhi (csbl/cdifficile_diet_interactions), a genome-scale metabolic model of an organism or community that the file does not name: 15 reactions and 27 genes.
The model file names no subsystems; reactions are grouped by the subsystem or pathway that their identifiers have in BiGG, VMH, KEGG or MetaCyc, so a group may be only a fragment of its pathway.
Identifiers like sali:L593_04045 are KEGG genes, often of other species, which seem to stand in for this genome's matching genes.

reaction | equation | compartment | EC | gene rule | PMID
R08774 | S-Adenosyl-L-methionine + 2-Polyprenyl-6-methoxy-1,4-benzoquinone ⇌ 2-Polyprenyl-3-methyl-6-methoxy-1,4-benzoquinone + S-Adenosyl-homocysteine + H+ | cytosol | 2.1.1.201 | sali:L593_04045 or abat:CFX1CAM_1193 or ppac:PAP_00210 | -
S-Adenosyl-L-Methione:Demethylmenaquinone Methyltransferase | 2dmmq7 + S-Adenosyl-L-methionine ⇌ mql7 + S-Adenosyl-homocysteine + H+ | cytosol | 2.1.1.163 | sali:L593_04045 or abat:CFX1CAM_1193 or ppac:PAP_00210 | -
S-adenosyl-L-methione:demethylmenaquinol methyltransferase | Demethylmenaquinol + S-Adenosyl-L-methionine ⇌ Menaquinol + S-Adenosyl-homocysteine + H+ | cytosol | 2.1.1.163 | sali:L593_04045 or abat:CFX1CAM_1193 or ppac:PAP_00210 | -
R05614 | 2-Octaprenyl-3-methyl-5-hydroxy-6-methoxy-1,4-benzoquinone + S-Adenosyl-L-methionine ⇌ Ubiquinone-8 + S-Adenosyl-homocysteine + 3 H+ | cytosol | 2.1.1.64 | bsaf:BSL056_18985 or abao:BEQ56_10890 or caci:CLOAM1842 or dmz:X794_02625 | -
S-Adenosyl-L-Methionine:3-(All-Trans-Octaprenyl)Benzene-1,2-Diol 2-O-Methyltransferase | 2-Octaprenyl-6-hydroxyphenol + S-Adenosyl-L-methionine ⇌ 2-Octaprenyl-6-methoxyphenol + S-Adenosyl-homocysteine + H+ | cytosol | 2.1.1.222 | bsaf:BSL056_18985 or abao:BEQ56_10890 or caci:CLOAM1842 or dmz:X794_02625 | -
S-Adenosyl-L-Methionine:3-Polyprenylcatechol 1-O-Methyltransferase; | 3-Polyprenylcatechol + S-Adenosyl-L-methionine ⇌ 2-Polyprenyl-6-methoxyphenol + S-Adenosyl-homocysteine + H+ | cytosol | 2.1.1.-, 2.1.1.222 | bsaf:BSL056_18985 or abao:BEQ56_10890 or caci:CLOAM1842 or dmz:X794_02625 | -
R08781 | 2-Polyprenyl-3-methyl-5-hydroxy-6-methoxy-1,4-benzoquinone + S-Adenosyl-L-methionine ⇌ Q + S-Adenosyl-homocysteine | cytosol | 2.1.1.114, 2.1.1.64 | bsaf:BSL056_18985 or abao:BEQ56_10890 or caci:CLOAM1842 or dmz:X794_02625 | -
Nadh:Menaquinone Oxidoreductase | NADH + H+ + mql7 ⇌ NAD + Menaquinol | cytosol | 1.6.5.2 | rpj:N234_36945 or cdc:CD196_1330 or mhi:Mhar_2273 or dto:TOL2_C35980 or bbp:BBPR_1114 or dat:HRM2_16600 or cdf:CD630_08100 or dwd:DSCW_49790 | -
rxn03397_c | 2-Octaprenyl-6-methoxy-1,4-benzoquinone + S-Adenosyl-L-methionine → 2-Octaprenyl-3-methyl-6-methoxy-1,4-benzoquinone + S-Adenosyl-homocysteine + H+ | cytosol | 2.1.1.201 | sali:L593_04045 or abat:CFX1CAM_1193 or ppac:PAP_00210 | -
rxn04674 | Demethylphylloquinone + S-Adenosyl-L-methionine → Vitamin K1 + S-Adenosyl-homocysteine + H+ | cytosol | 2.1.1.163 | sali:L593_04045 or abat:CFX1CAM_1193 or ppac:PAP_00210 | -
Tyrosine Transaminase | L-Tyrosine + 2-Oxoglutarate ⇌ p-hydroxyphenylpyruvate + L-Glutamate | cytosol | 2.6.1.1, 2.6.1.5, 2.6.1.57 | pdc:CDIF630_03092 or mdv:C5Q96_00430 or tep:TepRe1_2041 or cdf:CD630_01070 or cdf:CD630_22000 or cdf:CD630_23820 or cdf:CD630_13390 or cdf:CD630_15490 | -
4-Hydroxyphenylpyruvate-Dioxygenase-Rxn.E | O2 + p-hydroxyphenylpyruvate → Homogentisate + CO2 | cytosol | 1.13.11.27 | eta:ETA_15010 | -
RXN-2562 | delta-Tocopherol + S-Adenosyl-L-methionine → beta-Tocopherol + S-Adenosyl-homocysteine + H+ | cytosol | 2.1.1.95 | syp:SYNPCC7002_A1791 or plp:Ple7327_2620 | -
S-adenosyl-L-methionine:gamma-tocopherol 5-O-methyltransferase | gamma-Tocopherol + S-Adenosyl-L-methionine → Vitamin E + S-Adenosyl-homocysteine + H+ | cytosol | 2.1.1.95 | syp:SYNPCC7002_A1791 or plp:Ple7327_2620 | -
4-hydroxy-3-polyprenylbenzoate carboxy-lyase | 2-Polyprenylphenol + CO2 ⇌ 4-Hydroxy-3-polyprenylbenzoate + H+ | cytosol | 4.1.1.- | din:Selin_2041 | -

Genes: sali:L593_04045, abat:CFX1CAM_1193, ppac:PAP_00210, rpj:N234_36945, cdc:CD196_1330, mhi:Mhar_2273, dto:TOL2_C35980, bbp:BBPR_1114, dat:HRM2_16600, cdf:CD630_08100, dwd:DSCW_49790, pdc:CDIF630_03092, mdv:C5Q96_00430, tep:TepRe1_2041, cdf:CD630_01070, cdf:CD630_22000, cdf:CD630_23820, cdf:CD630_13390, cdf:CD630_15490, syp:SYNPCC7002_A1791, plp:Ple7327_2620, din:Selin_2041, bsaf:BSL056_18985, abao:BEQ56_10890, caci:CLOAM1842, dmz:X794_02625, eta:ETA_15010

Subsystem: Ubiquinone and other terpenoid-quinone biosynthesis